Pentose Phosphate Pathway in an organism or community that the file does not name
Subsystem of 140 (SBRG/bigg_models), a genome-scale metabolic model of an organism or community that the file does not name. It holds 12 reactions and 12 genes.

1. Glucose 6-phosphate dehydrogenase, EC 1.1.1.363, 1.1.1.49
   D-Glucose 6-phosphate + NADP+ <=> NADPH + 6-phospho-D-glucono-1,5-lactone + H+  (cytosol)
   Genes: ECO26_2690

2. 6-phosphogluconolactonase, EC 3.1.1.31
   H2O + 6-phospho-D-glucono-1,5-lactone => H+ + 6-Phospho-D-gluconate  (cytosol)
   Genes: ECO26_0821

3. 6-phosphogluconate dehydratase, EC 4.2.1.12
   6-Phospho-D-gluconate => 2-Dehydro-3-deoxy-D-gluconate 6-phosphate + H2O  (cytosol)
   Genes: ECO26_2689

4. 2-dehydro-3-deoxy-phosphogluconate aldolase, EC 4.1.2.14, 4.1.2.55
   2-Dehydro-3-deoxy-D-gluconate 6-phosphate => Pyruvate + Glyceraldehyde 3-phosphate  (cytosol)
   Genes: ECO26_2688

5. Transaldolase, EC 2.2.1.2
   Glyceraldehyde 3-phosphate + Sedoheptulose 7-phosphate <=> D-Fructose 6-phosphate + D-Erythrose 4-phosphate  (cytosol)
   Genes: ECO26_3507 or ECO26_0008

6. Sedoheptulose 1,7-bisphosphate D-glyceraldehyde-3-phosphate-lyase, EC 4.1.2, 4.1.2.13
   Sedoheptulose 1,7-bisphosphate <=> Dihydroxyacetone phosphate + D-Erythrose 4-phosphate  (cytosol)
   Genes: ECO26_4012

7. Transketolase, EC 2.2.1.1
   D-Erythrose 4-phosphate + D-Xylulose 5-phosphate <=> Glyceraldehyde 3-phosphate + D-Fructose 6-phosphate  (cytosol)
   Genes: ECO26_3508 or ECO26_3508

8. Transketolase, EC 2.2.1.1
   D-Xylulose 5-phosphate + alpha-D-Ribose 5-phosphate <=> Glyceraldehyde 3-phosphate + Sedoheptulose 7-phosphate  (cytosol)
   Genes: ECO26_3508 or ECO26_3508

9. Phosphofructokinase (s7p), EC 2.7.1, 2.7.1.11
   ATP + Sedoheptulose 7-phosphate => Sedoheptulose 1,7-bisphosphate + ADP + H+  (cytosol)
   Genes: ECO26_4669

10. Phosphogluconate dehydrogenase, EC 1.1.1.351, 1.1.1.44
   NADP+ + 6-Phospho-D-gluconate => CO2 + D-Ribulose 5-phosphate + NADPH  (cytosol)
   Genes: ECO26_2940

11. Ribulose 5-phosphate 3-epimerase, EC 5.1.3.1
   D-Ribulose 5-phosphate <=> D-Xylulose 5-phosphate  (cytosol)
   Genes: ECO26_4474

12. Ribose-5-phosphate isomerase, EC 5.3.1.6
   alpha-D-Ribose 5-phosphate <=> D-Ribulose 5-phosphate  (cytosol)
   Genes: ECO26_4002